1973156.3 (emmamglass/bacterialvaginosis_interactions): Aminobenzoate degradation
Organism: Gardnerella sp. KA00735
3 reactions and 3 genes.
The model file names no subsystems; reactions are grouped by the subsystem or pathway that their identifiers have in BiGG, VMH, KEGG or MetaCyc, so a group may be only a fragment of its pathway.
Gene identifiers with a prefix, such as vei:Veis_0353, appear to be sequence matches in KEGG and can belong to other species.

1. nitrosobenzene:NADP+ oxidoreductase (rxn31962_c), EC 1.7.1.-
   Nitrobenzol + NADPH + H+ <-> Nitrosobenzene + H2O + NADP  (cytosol)
   Genes: ag:AAK26512

2. hydroxylaminobenzene:NADP+ oxidoreductase (rxn32220_c), EC 1.7.1.-
   NADPH + H+ + Nitrosobenzene <-> N-Hydroxyarylamine + NADP  (cytosol)
   Genes: ag:AAK26512

3. Acylamide aminohydrolase (rxn03869_c), EC 3.5.1.4
   Benzamide + H2O -> Benzoate + NH3  (cytosol)
   Genes: vei:Veis_0353 or lagg:B0E33_10030

Genes: ag:AAK26512, vei:Veis_0353, lagg:B0E33_10030